One subsystem of AGORA2 Klebsiella pneumoniae UHKPC29, a genome-scale metabolic model of Klebsiella pneumoniae UHKPC29, version 2.01: 238 reactions and 113 genes.
Reactions are grouped by the subsystem they have in other AGORA2 strains.

reaction | equation | compartment | EC | gene rule | PMID
Demand for ATP, Cytosolic | ATP + Water → ADP + proton + hydrogenphosphate | cytoplasm | - | - | -
DNA replication | → DNA replication | cytoplasm | - | HK47_RS00420 and unknown gene and (WP_002913012.1 or HK47_RS02230) and HK47_RS12035 and HK47_RS12720 and HK47_RS08620 and unknown genes and (WP_002917631.1 or HK47_RS11480) and HK47_RS19265 and HK47_RS23610 and HK47_RS08385 and unknown gene and (WP_004151531.1 or HK47_RS12025) and unknown gene and HK47_RS00455 and HK47_RS07735 and HK47_RS12040 and (HK47_RS09900 or HK47_RS16825 or WP_004152654.1) and (HK47_RS24680 or WP_002901763.1) and HK47_RS05285 and unknown gene | -
Protein biosynthesis | → Protein biosynthesis | cytoplasm | - | HK47_RS22525 and HK47_RS05295 and HK47_RS16785 and HK47_RS11110 and HK47_RS11060 and unknown gene and HK47_RS11075 and HK47_RS24045 and HK47_RS11055 and HK47_RS04115 and HK47_RS22250 and HK47_RS18155 and HK47_RS06220 and HK47_RS21470 and HK47_RS08405 and HK47_RS11005 and HK47_RS07900 and HK47_RS12045 and HK47_RS11120 and HK47_RS22520 and HK47_RS06705 and HK47_RS11000 and HK47_RS11030 and unknown gene and HK47_RS18940 and HK47_RS20730 and (HK47_RS0126620 or HK47_RS07645) and HK47_RS11025 and HK47_RS06205 and HK47_RS11085 and HK47_RS17430 and HK47_RS23455 and HK47_RS11020 and HK47_RS21640 and HK47_RS08575 and HK47_RS22245 and HK47_RS04125 and HK47_RS19770 and HK47_RS23460 and (WP_002919147.1 or HK47_RS10960) and HK47_RS06715 and HK47_RS06720 and HK47_RS11050 and HK47_RS04135 and HK47_RS11095 and HK47_RS11105 and unknown gene and (HK47_RS06390 or HK47_RS01185) and (HK47_RS07650 or HK47_RS28490) and HK47_RS11065 and HK47_RS11040 and HK47_RS11035 and HK47_RS21645 and HK47_RS15665 and HK47_RS08310 and HK47_RS04130 and HK47_RS10990 and HK47_RS02620 and HK47_RS04120 and (HK47_RS18105 or HK47_RS23315) and HK47_RS25625 and HK47_RS11115 and HK47_RS11080 and HK47_RS18165 and HK47_RS25665 and HK47_RS11485 and HK47_RS17420 and HK47_RS21750 and HK47_RS11100 and HK47_RS11010 and HK47_RS11090 and HK47_RS21465 and HK47_RS11070 and HK47_RS13510 and unknown gene and HK47_RS18160 and HK47_RS11045 | -
RNA transcription | → RNA transcription | cytoplasm | - | (WP_004144518.1 or HK47_RS11475) and HK47_RS13410 and HK47_RS10995 and HK47_RS18170 and HK47_RS00330 and unknown gene and HK47_RS18175 and unknown gene and (HK47_RS28425 or WP_004151535.1) and HK47_RS06215 and HK47_RS13695 and unknown gene and (HK47_RS21730 or WP_002918252.1) | -
Boundary reactions, cytoplasm, leaves the system: 2-(Hydroxymethyl)phenol; 4-Hydroxy-benzyl alcohol; 5-deoxyribose; 5-Methylthio-D-ribose; Hydroquinone; KDO(2)-lipid IV(A) with laurate.
Boundary reactions, cytoplasm, both ways: 4,5-dihydroxy-2,3-pentanedione; Produced biomass; 5,6-Dimethylbenzimidazole.
Boundary reactions, extracellular, both ways: (S)-propane-1,2-diol; Propane-1,3-diol; 1,5-Diaminopentane; meso-2,6-Diaminoheptanedioate; (3,4-dihydroxyphenyl)acetate; 3-Hydroxyphenylacetate; 4-Aminobutanoate; (4-hydroxyphenyl)acetaldehyde; 5-Aminosalicylic Acid (Mesalamine); 5-Fluorouracil; 7-Aminoclonazepam; chenodeoxycholate; L-cysteate(1-); L-arabinitol; Acetate; N-Acetyl-5-Aminosalicylic Acid; Acetaldehyde; N-acetyl-D-glucosamine; N-Acetylisoniazid; (R)-Acetoin; Adenosine; Adenosylcobalamin; 2-Oxoglutarate; D-alanine; L-alanine; L-alanyl-L-aspartate; L-alanyl-L-glutamine; L-alanyl-L-glutamate; L-alanylglycine; L-alanyl-L-histidine; L-alanyl-L-leucine; L-alanyl-L-threonine; Allantoin; 7-Amino Nitrozepam; L-arabinose; Arabinotriose; Arbutin; L-arginine; arsenite; arsenate; L-aspartate; (R)-3-hydroxybutyrate; R R 2 3 Butanediol; butanesulfonate; benzoate; Benzamide; calcium(2+); Cob(I)alamin; Cob(II)alamin; Cadmium; cellobiose; L-cysteinylglycine; Chloramphenicol; Choline; Cholate; Citrate; Chloride; Carbon dioxide; Co2+; cytosine; Cu2+; Cytidine; Clonazepam; 2-deoxyadenosine; deoxycholic acid; Deoxycytidine; Gemcitabine; 2,2-Difluorodeoxyuridine; glycochenodeoxycholate; Deoxyguanosine; 2,3-dihydroxicinnamic acid; 3-(2,3-Dihydroxyphenyl)propanoate; Diacetyl; Deoxyinosine; 2-deoxy-D-ribose; Deoxyuridine; Ethanolamine; ethanesulfonate; Ethanol; formaldehyde; 5-Fluorocytosine; Fe2+; Fe3+; Ferrichrome; Formate; D-Fructose; L-Fucose 1-phosphate; L-fucose; Fumarate; D-Glucose 6-phosphate; D-Galactose; D-Galactarate; D-Galactonate; galactitol; D-Galacturonate; D-Glucosamine; glycocholate; D-glucose; D-gluconate; D-glucarate(2-); D-glucuronate; L-glutamine; L-glutamate; Glycine; Glycyl-L-asparagine; Glycyl-L-aspartate; glycine betaine; Glycerol; Glycerol 3-phosphate; Gly-Cys; Glycyl-L-glutamine; Glycyl-L-glutamate; Glycylleucine; Glycyl-L-methionine; Glycylphenylalanine; Glycylproline; Glycyl-L-tyrosine; Guanosine; proton; Hydrogen; Water; Hexadecanoate (n-C16:0); hexanesulfonate; Hg2+; L-histidine; Hypoxanthine; L-isoleucine; myo-inositol; Inosine; Isethionic acid; Isoniazid; potassium; Kestose (2 fru, 1 glc inulin-type fructo-oligosaccharide); Kestopentaose (4 fru, 1 glc inulin-type fructo-oligosaccharide); Kestotetraose (3 fru, 1 glc inulin-type fructo-oligosaccharide); D-lactate; L-lactate; Lactulose; Lactose; L-leucine; L-lysine; L-malate; Maltose; Maltohexaose; maltotriose; D-Mannose; D-Mannose 6-phosphate; mannotriose (beta-1,4); Melibiose; methanol.
Boundary reactions, extracellular, both ways: D-Methionine; L-methionine; L-methionyl-L-alanine; L-methionine-R-sulfoxide; L-Methionine Sulfoxide; magnesium; methylammonium; Mn2+; D-Mannitol; 3-(n-Morpholino)Propanesulfonic Acid; methanesulfonate; Sodium; Nicotinate; Nicotinamide; Nitrosochloramphenicol; Ammonium; nickel; NMN; Nitrite; Nitrate; Nitrazepam, Benzalin, Neozepam; O2; octadecanoate (n-C18:0); Ornithine; oxalate(2-); Lead; L-phenylalanine; Protoheme; hydrogenphosphate; (R)-Pantothenate; Diphosphate; Phenylpropanoate; L-proline; Putrescine; R406; R788 (Fostamatinib); Raffinose; D-ribose; Riboflavin; L-Rhamnose; Salicin; D-glucitol; D-serine; L-serine; Siroheme; sulfate; Spermidine; L-Sorbose; Stachyose; Succinate; Sucrose; sulfoacetate; Taurine; taurocholate; taurochenodeoxycholate; Taurodeoxycholic acid; Thiamin; L-threonine; Thymidine; trimethylamine; Trimethylamine N-oxide; Trehalose; L-tryptophan; thiosulfate(2-); tetradecanoate (n-C14:0); Tyramine; L-tyrosine; uracil; Urea; Uridine; L-valine; Xanthine; aldehydo-D-xylose; Xylooligosaccharide, xylotetraose; Zinc.

Genes: HK47_RS00420, WP_002913012.1, HK47_RS02230, HK47_RS12035, HK47_RS12720, HK47_RS08620, WP_002917631.1, HK47_RS11480, HK47_RS19265, HK47_RS23610, HK47_RS08385, WP_004151531.1, HK47_RS12025, HK47_RS00455, HK47_RS07735, HK47_RS12040, HK47_RS09900, HK47_RS16825, WP_004152654.1, HK47_RS24680, WP_002901763.1, HK47_RS05285, HK47_RS22525, HK47_RS05295, HK47_RS16785, HK47_RS11110, HK47_RS11060, HK47_RS11075, HK47_RS24045, HK47_RS11055, HK47_RS04115, HK47_RS22250, HK47_RS18155, HK47_RS06220, HK47_RS21470, HK47_RS08405, HK47_RS11005, HK47_RS07900, HK47_RS12045, HK47_RS11120, HK47_RS22520, HK47_RS06705, HK47_RS11000, HK47_RS11030, HK47_RS18940, HK47_RS20730, HK47_RS0126620, HK47_RS07645, HK47_RS11025, HK47_RS06205, HK47_RS11085, HK47_RS17430, HK47_RS23455, HK47_RS11020, HK47_RS21640, HK47_RS08575, HK47_RS22245, HK47_RS04125, HK47_RS19770, HK47_RS23460, WP_002919147.1, HK47_RS10960, HK47_RS06715, HK47_RS06720, HK47_RS11050, HK47_RS04135, HK47_RS11095, HK47_RS11105, HK47_RS06390, HK47_RS01185, HK47_RS07650, HK47_RS28490, HK47_RS11065, HK47_RS11040, HK47_RS11035, HK47_RS21645, HK47_RS15665, HK47_RS08310, HK47_RS04130, HK47_RS10990, HK47_RS02620, HK47_RS04120, HK47_RS18105, HK47_RS23315, HK47_RS25625, HK47_RS11115, HK47_RS11080, HK47_RS18165, HK47_RS25665, HK47_RS11485, HK47_RS17420, HK47_RS21750, HK47_RS11100, HK47_RS11010, HK47_RS11090, HK47_RS21465, HK47_RS11070, HK47_RS13510, HK47_RS18160, HK47_RS11045, WP_004144518.1, HK47_RS11475, HK47_RS13410, HK47_RS10995, HK47_RS18170, HK47_RS00330, HK47_RS18175, HK47_RS28425, WP_004151535.1, HK47_RS06215, HK47_RS13695, HK47_RS21730, WP_002918252.1

Subsystem: Exchange/demand reaction